One subsystem of CP015225 (sDiegoMart/coralme), a genome-scale metabolic model of an organism or community that the file does not name: 22 reactions and 14 genes.
The model file names no subsystems; reactions are grouped by the subsystem or pathway that their identifiers have in BiGG, VMH, KEGG or MetaCyc, so a group may be only a fragment of its pathway.

1. N-Acetyl-D-glucosamine(anhydrous)N-Acetylmuramyl-tripeptide amidase
   H2O + N-Acetyl-D-glucosamine(anhydrous)N-Acetylmuramyl-tripeptide → L-alanine-D-glutamate-meso-2,6-diaminoheptanedioate + N-Acetyl-D-glucosamine(anhydrous)N-Acetylmuramic acid  (cytosol)
   Genes: G_PA14_58670

2. UDP-N-acetylmuramate:L-alanyl-gamma-D-glutamyl-meso-diaminopimelate ligase, EC 6.3.2.-
   ATP + L-alanine-D-glutamate-meso-2,6-diaminoheptanedioate + UDP-N-acetylmuramate → ADP + Phosphate + H+ + UDP-N-acetylmuramoyl-L-alanyl-D-gamma-glutamyl-meso-2,6-diaminopimelate  (cytosol)
   Genes: G_PA14_11845

3. N-Acetyl-D-glucosamine(anhydrous)N-Acetylmuramyl beta -1,4-N-acetylglucosaminidase, EC 3.2.1.52
   H2O + N-Acetyl-D-glucosamine(anhydrous)N-Acetylmuramic acid → N-Acetyl-D-glucosamine + 1,6-anhydrous-N-Acetylmuramate  (cytosol)
   Genes: G_PA14_25195

4. 1,6-anhydrous-N-Acetylmuramate kinase, EC 2.7.1.170
   ATP + H2O + 1,6-anhydrous-N-Acetylmuramate → ADP + H+ + N-acetylmuramate 6-phosphate  (cytosol)
   Genes: G_PA14_08520

5. N-Acetyl-D-glucosamine(anhydrous)N-Acetylmuramyl-tripeptide beta -1,4-N-acetylglucosaminidase, EC 3.2.1.52
   H2O + N-Acetyl-D-glucosamine(anhydrous)N-Acetylmuramyl-tripeptide → N-Acetyl-D-glucosamine + 1,6-anhydrous-N-Acetylmuramyl-tripeptide  (cytosol)
   Genes: G_PA14_25195

6. Anhydrous-N-Acetylmuramyl-tripeptide amidase
   H2O + 1,6-anhydrous-N-Acetylmuramyl-tripeptide → L-alanine-D-glutamate-meso-2,6-diaminoheptanedioate + 1,6-anhydrous-N-Acetylmuramate  (cytosol)
   Genes: G_PA14_58670

7. N-Acetyl-D-glucosamine(anhydrous)N-Acetylmuramyl-tetrapeptide amidase
   H2O + N-Acetyl-D-glucosamine(anhydrous)N-Acetylmuramyl-tetrapeptide → L-alanine-D-glutamate-meso-2,6-diaminoheptanedioate-D-alanine + N-Acetyl-D-glucosamine(anhydrous)N-Acetylmuramic acid  (cytosol)
   Genes: G_PA14_58670

8. UDP-N-acetylmuramate:L-alanyl-gamma-D-glutamyl-meso-diaminopimelate-D-alanine ligase, EC 6.3.2.-
   ATP + L-alanine-D-glutamate-meso-2,6-diaminoheptanedioate-D-alanine + UDP-N-acetylmuramate → ADP + Phosphate + H+ + UDP-N-acetylmuramoyl-L-alanyl-D-gamma-glutamyl-meso-2,6-diaminopimelate-D-alanine  (cytosol)
   Genes: G_PA14_11845

9. N-Acetyl-D-glucosamine(anhydrous)N-Acetylmuramyl-tetrapeptide beta -1,4-N-acetylglucosaminidase, EC 3.2.1.52
   H2O + N-Acetyl-D-glucosamine(anhydrous)N-Acetylmuramyl-tetrapeptide → N-Acetyl-D-glucosamine + 1,6-anhydrous-N-Acetylmuramyl-tetrapeptide  (cytosol)
   Genes: G_PA14_25195

10. Anhydrous-N-Acetylmuramyl-tetrapeptide amidase
   H2O + 1,6-anhydrous-N-Acetylmuramyl-tetrapeptide → L-alanine-D-glutamate-meso-2,6-diaminoheptanedioate-D-alanine + 1,6-anhydrous-N-Acetylmuramate  (cytosol)
   Genes: G_PA14_58670

11. Murein D,D-endopeptidase (murein3px4p) (periplasm), EC 3.4.16.4, 3.4.21.-
   H2O + Two disacharide linked murein units, tripeptide crosslinked tetrapeptide (A2pm->D-ala) (middle of chain) → Two linked disacharide tetrapeptide and tripeptide murein units (uncrosslinked, middle of chain)  (periplasm)
   Genes: G_PA14_24690

12. Murein lytic transglycosylase (murein4p3p) (periplasm), EC 3.2.1.-
   Two linked disacharide tetrapeptide and tripeptide murein units (uncrosslinked, middle of chain) → N-Acetyl-D-glucosamine(anhydrous)N-Acetylmuramyl-tripeptide + N-Acetyl-D-glucosamine(anhydrous)N-Acetylmuramyl-tetrapeptide  (periplasm)
   Genes: G_PA14_12080 or G_PA14_15720 or G_PA14_25000 or G_PA14_48520

13. N-Acetyl-D-glucosamine(anhydrous)N-Acetylmuramyl-tripeptide amidase (periplasm), EC 3.5.1.28
   H2O + N-Acetyl-D-glucosamine(anhydrous)N-Acetylmuramyl-tripeptide → L-alanine-D-glutamate-meso-2,6-diaminoheptanedioate + N-Acetyl-D-glucosamine(anhydrous)N-Acetylmuramic acid  (periplasm)
   Genes: G_PA14_65370

14. Tripeptide (LalaDgluMdap) transport via ABC system (periplasm)
   ATP [cytosol] + H2O [cytosol] + L-alanine-D-glutamate-meso-2,6-diaminoheptanedioate [periplasm] → ADP [cytosol] + Phosphate [cytosol] + H+ [cytosol] + L-alanine-D-glutamate-meso-2,6-diaminoheptanedioate [cytosol]
   Genes: G_PA14_41130 or G_PA14_41140 or G_PA14_41150 or G_PA14_41160

15. N-Acetyl-D-glucosamine(anhydrous)N-Acetylmuramyl-tetrapeptide amidase (periplasm), EC 3.5.1.28
   H2O + N-Acetyl-D-glucosamine(anhydrous)N-Acetylmuramyl-tetrapeptide → L-alanine-D-glutamate-meso-2,6-diaminoheptanedioate-D-alanine + N-Acetyl-D-glucosamine(anhydrous)N-Acetylmuramic acid  (periplasm)
   Genes: G_PA14_65370

16. Tetrapeptide (LalaDgluMdapDala) transport via ABC system (periplasm)
   ATP [cytosol] + H2O [cytosol] + L-alanine-D-glutamate-meso-2,6-diaminoheptanedioate-D-alanine [periplasm] → ADP [cytosol] + Phosphate [cytosol] + H+ [cytosol] + L-alanine-D-glutamate-meso-2,6-diaminoheptanedioate-D-alanine [cytosol]
   Genes: G_PA14_41130 or G_PA14_41140 or G_PA14_41150 or G_PA14_41160

17. Murein D,D-endopeptidase (murein5px4p) (periplasm), EC 3.4.16.4, 3.4.21.-
   H2O + Two disacharide linked murein units, pentapeptide crosslinked tetrapeptide (A2pm->D-ala) (middle of chain) → Two linked disacharide pentapeptide and tetrapeptide murein units (uncrosslinked, middle of chain)  (periplasm)
   Genes: G_PA14_24690

18. Murein D,D-endopeptidase (murein4px4px4p) (periplasm), EC 3.4.16.4, 3.4.21.-
   H2O + Three disacharide linked murein units (tetrapeptide crosslinked tetrapeptide (A2pm->D-ala) & tetrapeptide corsslinked tetrapeptide (A2pm->D-ala)) (middle of chain) → Three disacharide linked murein units (tetrapeptide crosslinked tetrapeptide (A2pm->D-ala), one uncrosslinked tetrapaptide) (middle of chain)  (periplasm)
   Genes: G_PA14_24690

19. Murein lytic transglycosylase (murein4px4p4p) (periplasm), EC 3.2.1.-
   Three disacharide linked murein units (tetrapeptide crosslinked tetrapeptide (A2pm->D-ala), one uncrosslinked tetrapaptide) (middle of chain) → N-Acetyl-D-glucosamine(anhydrous)N-Acetylmuramyl-tetrapeptide + Two disacharide linked murein units, tetrapeptide corsslinked tetrapeptide (A2pm->D-ala) (middle of chain)  (periplasm)
   Genes: G_PA14_12080 or G_PA14_15720 or G_PA14_25000 or G_PA14_48520

20. Murein D,D-endopeptidase (murein4px4p) (periplasm), EC 3.4.16.4, 3.4.21.-
   H2O + Two disacharide linked murein units, tetrapeptide corsslinked tetrapeptide (A2pm->D-ala) (middle of chain) → Two linked disacharide tetrapeptide murein units (uncrosslinked, middle of chain)  (periplasm)
   Genes: G_PA14_24690

21. Murein lytic transglycosylase (murein4p4p) (periplasm), EC 3.2.1.-
   Two linked disacharide tetrapeptide murein units (uncrosslinked, middle of chain) → 2 N-Acetyl-D-glucosamine(anhydrous)N-Acetylmuramyl-tetrapeptide  (periplasm)
   Genes: G_PA14_12080 or G_PA14_15720 or G_PA14_25000 or G_PA14_48520

22. Murein lytic transglycosylase (murein3p3p) (periplasm), EC 3.2.1.-
   Two linked disacharide tripeptide murein units (uncrosslinked, middle of chain) → 2 N-Acetyl-D-glucosamine(anhydrous)N-Acetylmuramyl-tripeptide  (periplasm)
   Genes: G_PA14_12080 or G_PA14_15720 or G_PA14_25000 or G_PA14_48520

Genes: G_PA14_41130, G_PA14_41140, G_PA14_41150, G_PA14_41160, G_PA14_58670, G_PA14_65370, G_PA14_25195, G_PA14_08520, G_PA14_24690, G_PA14_12080, G_PA14_15720, G_PA14_25000, G_PA14_48520, G_PA14_11845

Subsystem: Murein Recycling